One subsystem of SRR22360822_bin.19 (ParkinsonLab/Chicken_microbiome), a genome-scale metabolic model of an organism or community that the file does not name: 13 reactions and 6 genes.

- CTP + 2-C-methyl-D-erythritol4-phosphate <=> PPi + 4--cytidine5-diphospho-2-C-methyl-D-erythritol in the cytosol. CTP: 2-C-Methyl-D-erythritol 4-phosphate cytidylyltransferase (EC 2.7.7.60), encoded by k141_78736_3860_2814.
- ATP + 4--cytidine5-diphospho-2-C-methyl-D-erythritol => H+ + ADP + 2-phospho-4--cytidine5-diphospho-2-C-methyl-D-erythritol in the cytosol. ATP:4-(Cytidine 5'-diphospho)-2-C-methyl-D-erythritol 2-phosphotransferase (EC 2.7.1.148), no gene assigned.
- 2-phospho-4--cytidine5-diphospho-2-C-methyl-D-erythritol => CMP + 2-C-methyl-D-erythritol2-4-cyclodiphosphate in the cytosol. 2-Phospho-4-(cytidine 5'-diphospho)-2-C-methyl-D-erythritol CMP-lyase (cyclizing) (EC 4.6.1.12), encoded by k141_78736_3860_2814.
- 2-C-methyl-D-erythritol2-4-cyclodiphosphate + Protein dithiol => H2O + 1-Hydroxy-2-methyl-2-butenyl 4-diphosphate + Protein disulfide in the cytosol. (E)-4-hydroxy-3-methylbut-2-en-1-yl-diphosphate:protein-disulfide (EC 1.17.7.1, 1.17.4.3), encoded by k141_45477_5216_6022.
- H+ + NADPH + 1-Hydroxy-2-methyl-2-butenyl 4-diphosphate => H2O + NADP + Isopentenyldiphosphate in the cytosol. isopentenyl-diphosphate:NAD(P)+ oxidoreductase (EC 1.17.7.4, 1.17.1.2), encoded by k141_109967_15193_13295.
- Isopentenyldiphosphate <=> DMAPP in the cytosol. Isopentenyl-diphosphate delta3-delta2-isomerase (EC 5.3.3.2), no gene assigned.
- H2O + NAD + DMAPP => H+ + NADH + 1-Hydroxy-2-methyl-2-butenyl 4-diphosphate in the cytosol. 1-hydroxy-2-methyl-2-(E)-butenyl 4-diphosphate reductase (dmpp) (EC 1.17.7.4, 1.17.1.2), encoded by k141_109967_15193_13295.
- H+ + NADPH + 1-Hydroxy-2-methyl-2-butenyl 4-diphosphate => H2O + NADP + DMAPP in the cytosol. dimethyallyl diphosphate:NADP+ oxidoreductase (EC 1.17.7.4, 1.17.1.2), encoded by k141_109967_15193_13295.
- H+ + NADH + 1-Hydroxy-2-methyl-2-butenyl 4-diphosphate => H2O + NAD + Isopentenyldiphosphate in the cytosol. isopentenyl-diphosphate:NAD+ oxidoreductase (EC 1.17.7.4, 1.17.1.2), encoded by k141_109967_15193_13295.
- 2 H+ + 2-C-methyl-D-erythritol2-4-cyclodiphosphate + 2 Reducedferredoxin => H2O + 1-Hydroxy-2-methyl-2-butenyl 4-diphosphate + 2 Oxidizedferredoxin in the cytosol. (E)-4-hydroxy-3-methylbut-2-enyl-diphosphate synthase (EC 1.17.7.3), encoded by k141_45477_5228_6022.
- H+ + Pyruvate + Glyceraldehyde3-phosphate => CO2 + 1-deoxy-D-xylulose5-phosphate in the cytosol. 1-Deoxy-D-xylulose-5-phosphate pyruvate-lyase (carboxylating) (EC 2.2.1.7, 4.1.3.37), encoded by k141_66102_5437_3851.
- NADP + 2-C-methyl-D-erythritol4-phosphate <=> H+ + NADPH + 1-deoxy-D-xylulose5-phosphate in the cytosol. 1-Deoxy-D-xylulose-5-phosphate isomeroreductase (EC 1.1.1.267), encoded by k141_45477_2917_4059.
- Isopentenyl phosphate <=> DMAP in the cytosol. Isopentenyl phosphate isomerase (EC 5.3.3.2), no gene assigned.

Genes: k141_78736_3860_2814, k141_66102_5437_3851, k141_45477_2917_4059, k141_109967_15193_13295, k141_45477_5216_6022, k141_45477_5228_6022

Subsystem: methylerythritol phosphate pathway II